Pathway: Alanine, aspartate and glutamate metabolism - Lacticaseibacillus rhamnosus Lc 705
KEGG pathway lrl00250
Organism: Lacticaseibacillus rhamnosus Lc 705 (Prokaryotes > Bacteria > Bacilli > Lacticaseibacillus)
Derived from the reference map by orthology, which does not show that the pathway is active here.
Class: Metabolism > Amino acid metabolism

Reactions:
- Succinate semialdehyde => Succinate. Succinate semialdehyde + NAD+ + H2O <=> Succinate + NADH + H+ (R00713, EC 1.2.1.16). Catalysed by succinate-semialdehyde dehydrogenase / glutarate-semialdehyde dehydrogenase: gabD (LC705_02277).
- Succinate semialdehyde => Succinate. Succinate semialdehyde + NADP+ + H2O <=> Succinate + NADPH + H+ (R00714, EC 1.2.1.16, 1.2.1.79). Catalysed by succinate-semialdehyde dehydrogenase / glutarate-semialdehyde dehydrogenase: gabD.
- L-Glutamate <=> Ammonia + 2-Oxoglutarate. L-Glutamate + NADP+ + H2O <=> 2-Oxoglutarate + Ammonia + NADPH + H+ (R00248, EC 1.4.1.13, 1.4.1.4). Catalysed by glutamate dehydrogenase (NADP+): gdhA (LC705_00586); glutamate synthase (NADPH) large chain: gltB (LC705_02535); glutamate synthase (NADPH) small chain: gltD (LC705_02534).
- L-Glutamine + 2-Oxoglutarate => L-Glutamate. 2 L-Glutamate + NADP+ <=> L-Glutamine + 2-Oxoglutarate + NADPH + H+ (R00114, EC 1.4.1.13). Catalysed by glutamate synthase (NADPH) large chain: gltB; glutamate synthase (NADPH) small chain: gltD.
- L-Glutamate => L-Glutamine. ATP + L-Glutamate + Ammonia <=> ADP + Orthophosphate + L-Glutamine (R00253, EC 6.3.1.2). Catalysed by glutamine synthetase: glnA (LC705_00527), glnA (LC705_01680).
- L-Glutamine => Ammonia + L-Glutamate. L-Glutamine + H2O <=> L-Glutamate + Ammonia (R00256, EC 3.5.1.2, 6.3.5.5). Catalysed by carbamoyl-phosphate synthase large subunit: carB (LC705_01473); carbamoyl-phosphate synthase small subunit: carA (LC705_01474); phosphoribosylformylglycinamidine synthase subunit PurQ / glutaminase: purQ (LC705_01792).
- L-Glutamine => Carbamoyl phosphate. 2 ATP + L-Glutamine + HCO3- + H2O <=> 2 ADP + Orthophosphate + L-Glutamate + Carbamoyl phosphate (R00575, EC 6.3.5.5). Catalysed by carbamoyl-phosphate synthase large subunit: carB; carbamoyl-phosphate synthase small subunit: carA.
- 2-Oxoglutaramate => 2-Oxoglutarate. 2-Oxoglutaramate + H2O <=> 2-Oxoglutarate + Ammonia (R00269, EC 3.5.1.3). Catalysed by omega-amidase: yafV (LC705_02893).
- L-Glutamine => D-Glucosamine 6-phosphate. L-Glutamine + D-Fructose 6-phosphate <=> L-Glutamate + D-Glucosamine 6-phosphate (R00768, EC 2.6.1.16). Catalysed by glutamine---fructose-6-phosphate transaminase (isomerizing): glmS (LC705_01041).
- L-Glutamine => 5-Phosphoribosylamine. 5-Phosphoribosylamine + Diphosphate + L-Glutamate <=> L-Glutamine + 5-Phospho-alpha-D-ribose 1-diphosphate + H2O (R01072, EC 2.4.2.14). Catalysed by amidophosphoribosyltransferase: purF (LC705_01790).
- 2-Oxosuccinamate => Oxaloacetate. 2-Oxosuccinamate + H2O <=> Oxaloacetate + Ammonia (R00348, EC 3.5.1.3). Catalysed by omega-amidase: yafV.
- L-Asparagine => L-Aspartate. L-Asparagine + H2O <=> L-Aspartate + Ammonia (R00485, EC 3.5.1.1). Catalysed by L-asparaginase: ansA (LC705_02243).
- L-Aspartate => Fumarate. L-Aspartate <=> Fumarate + Ammonia (R00490, EC 4.3.1.1). Catalysed by aspartate ammonia-lyase: aspA (LC705_02857).
- L-Aspartate <=> D-Aspartate (R00491, EC 5.1.1.13). Catalysed by aspartate racemase: racD (LC705_00249).
- L-Aspartate <=> L-Asparagine. ATP + L-Aspartate + L-Glutamine + H2O <=> AMP + Diphosphate + L-Asparagine + L-Glutamate (R00578, EC 6.3.5.4). Catalysed by asparagine synthase (glutamine-hydrolysing): asnB (LC705_02174).
- L-Aspartate => N6-(1,2-Dicarboxyethyl)-AMP. GTP + IMP + L-Aspartate <=> GDP + Orthophosphate + N6-(1,2-Dicarboxyethyl)-AMP (R01135, EC 6.3.4.4). Catalysed by adenylosuccinate synthase: purA (LC705_00130).
- N6-(1,2-Dicarboxyethyl)-AMP => Fumarate. N6-(1,2-Dicarboxyethyl)-AMP <=> Fumarate + AMP (R01083, EC 4.3.2.2). Catalysed by adenylosuccinate lyase: purB (LC705_01156).
- L-Aspartate => N-Carbamoyl-L-aspartate. Carbamoyl phosphate + L-Aspartate <=> Orthophosphate + N-Carbamoyl-L-aspartate (R01397, EC 2.1.3.2). Catalysed by aspartate carbamoyltransferase catalytic subunit: pyrB (LC705_01476).
- L-Aspartate => N-(L-Arginino)succinate. ATP + L-Citrulline + L-Aspartate <=> AMP + Diphosphate + N-(L-Arginino)succinate (R01954, EC 6.3.4.5). Catalysed by argininosuccinate synthase: argG (LC705_02805).
- N-(L-Arginino)succinate => Fumarate. N-(L-Arginino)succinate <=> Fumarate + L-Arginine (R01086, EC 4.3.2.1). Catalysed by argininosuccinate lyase: argH (LC705_02806).

Compounds on the reference map, across all species:
Ammonia; Pyruvate; L-Glutamate; 2-Oxoglutarate; Oxaloacetate; L-Alanine; Succinate; L-Aspartate; L-Glutamine; Fumarate; L-Asparagine; Citrate; Carbamoyl phosphate; Succinate semialdehyde; 4-Aminobutanoate; D-Glucosamine 6-phosphate; D-Aspartate; N-Carbamoyl-L-aspartate; 2-Oxoglutaramate; N-Acetyl-L-aspartate; 2-Oxosuccinamate; 5-Phosphoribosylamine; N-(L-Arginino)succinate; N6-(1,2-Dicarboxyethyl)-AMP; (S)-1-Pyrroline-5-carboxylate; N-Acetylaspartylglutamate; beta-Citryl-L-glutamate; N-Acetylaspartylglutamylglutamate

Related pathways:
- Glycolysis / Gluconeogenesis; Citrate cycle (TCA cycle); Arginine biosynthesis; Purine metabolism; Pyrimidine metabolism; Glycine, serine and threonine metabolism; Monobactam biosynthesis; Lysine biosynthesis; Arginine and proline metabolism; Histidine metabolism; Cyanoamino acid metabolism; D-Amino acid metabolism; Glutathione metabolism; Amino sugar and nucleotide sugar metabolism; Pyruvate metabolism; Glyoxylate and dicarboxylate metabolism; Butanoate metabolism; C5-Branched dibasic acid metabolism; Nicotinate and nicotinamide metabolism; Pantothenate and CoA biosynthesis; Porphyrin metabolism; Nitrogen metabolism
